One subsystem of maranas_iVS941_2.sbml3 (dengxiao01/model_contorl), a genome-scale metabolic model of Methanosarcina acetivorans C2A: 6 reactions.
The model file names no subsystems; reactions are grouped by the subsystem or pathway that their identifiers have in BiGG, VMH, KEGG or MetaCyc, so a group may be only a fragment of its pathway.

reaction | equation | compartment | EC | gene rule | PMID
mnxr102042c3 | dATP + H2O => H(+) + dADP + phosphate | cytoplasm | 3.6.1.15, 3.6.4.13 | - | -
mnxr102046c3 | dCTP + H2O => H(+) + dCDP + phosphate | cytoplasm | 3.6.1.15 | - | -
mnxr102047c3 | dUTP + H2O => H(+) + dUDP + phosphate | cytoplasm | 3.6.1.15, 3.6.1.39 | - | -
mnxr102048c3 | dTTP + H2O => dTDP + H(+) + phosphate | cytoplasm | 3.6.1.15, 3.6.1.39, 3.6.1.5 | - | -
mnxr190281c3 | UTP + ATP + NH4(+) => CTP + 2 H(+) + ADP + phosphate | cytoplasm | 6.3.4.2 | - | -
mnxr95451c3 | diphosphate + ADP <=> H(+) + triphosphate + AMP | cytoplasm | 2.7.4.3 | - | -

Subsystem: Nucleotide Metabolism